Pentose phosphate pathway in Acinetobacter equi
Subsystem of KBase model GCF_001307195.1, a genome-scale metabolic model of Acinetobacter equi. It holds 8 reactions and 6 genes.
The model file names no subsystems; reactions are grouped by the subsystem or pathway that their identifiers have in BiGG, VMH, KEGG or MetaCyc, so a group may be only a fragment of its pathway.

- ATP + D-Ribose ⇌ ADP + H+ + ribose-5-phosphate in the cytosol. ATP:D-ribose 5-phosphotransferase (EC 2.7.1.15), encoded by AOY20_RS11150.
- ribose-5-phosphate ⇌ D-Ribulose5-phosphate in the cytosol. D-ribose-5-phosphate aldose-ketose-isomerase (EC 5.3.1.6), encoded by AOY20_RS11630.
- D-Ribulose5-phosphate ⇌ D-Xylulose5-phosphate in the cytosol. D-Ribulose-5-phosphate 3-epimerase (EC 5.1.3.1), encoded by AOY20_RS01095.
- Glyceraldehyde3-phosphate + Sedoheptulose7-phosphate ⇌ ribose-5-phosphate + D-Xylulose5-phosphate in the cytosol. Sedoheptulose-7-phosphate:D-glyceraldehyde-3-phosphate glycolaldehyde transferase (EC 2.2.1.1), encoded by AOY20_RS12080.
- ATP + ribose-5-phosphate ⇌ AMP + H+ + PRPP in the cytosol. ATP:D-ribose-5-phosphate diphosphotransferase (EC 2.7.6.1), encoded by AOY20_RS07495.
- Phosphate + D-Xylulose5-phosphate → H2O + Glyceraldehyde3-phosphate + Acetylphosphate in the cytosol. D-Xylulose 5-phosphate D-glyceraldehyde-3-phosphate-lyase (adding phosphate; acetyl-phosphate-forming) (EC 4.1.2.22, 4.1.2.9), no gene assigned.
- Glyceraldehyde3-phosphate + Sedoheptulose7-phosphate ⇌ D-fructose-6-phosphate + D-Erythrose4-phosphate in the cytosol. sedoheptulose-7-phosphate:D-glyceraldehyde-3-phosphate glyceronetransferase (EC 2.2.1.2), encoded by AOY20_RS11070.
- ADP + H+ + deoxyribose-5-phosphate ⇌ ATP + Thyminose in the cytosol. Deoxyribokinase (EC 2.7.1.15), encoded by AOY20_RS11150.

Genes: AOY20_RS11630, AOY20_RS11150, AOY20_RS01095, AOY20_RS11070, AOY20_RS07495, AOY20_RS12080